blankName (saracardoso/Metabolic_Models): Transport reactions (part 5 of 21)
Organism: Homo sapiens
4034 reactions and 586 genes.

681. MAR05790
   cysteine [cytosol] + Na+ [extracellular] + threonine [extracellular] -> cysteine [extracellular] + Na+ [cytosol] + threonine [cytosol]
   Genes: SLC7A6 or SLC1A5 or SLC1A4
   Evidence: PMID 14770309, 14770310 Closed in the default model.

682. MAR05721
   cysteine [extracellular] + isoleucine [cytosol] + Na+ [extracellular] -> cysteine [cytosol] + isoleucine [extracellular] + Na+ [cytosol]
   Genes: SLC7A6
   Evidence: PMID 14770309, 14770310

683. MAR05805
   cysteine [cytosol] + homoserine [extracellular] + Na+ [extracellular] -> cysteine [extracellular] + homoserine [cytosol] + Na+ [cytosol]
   Genes: SLC7A6
   Evidence: PMID 14770309, 14770310

684. MAR05867
   cysteine [extracellular] + lysine [cytosol] + Na+ [extracellular] -> cysteine [cytosol] + lysine [extracellular] + Na+ [cytosol]
   Genes: SLC7A6
   Evidence: PMID 14770309, 14770310

685. MAR05820
   cysteine [cytosol] + isoleucine [extracellular] + Na+ [extracellular] -> cysteine [extracellular] + isoleucine [cytosol] + Na+ [cytosol]
   Genes: SLC7A6
   Evidence: PMID 14770309, 14770310

686. MAR05869
   cysteine [extracellular] + Na+ [extracellular] + ornithine [cytosol] -> cysteine [cytosol] + Na+ [cytosol] + ornithine [extracellular]
   Genes: SLC7A6
   Evidence: PMID 14770309, 14770310

687. MAR05915
   cysteine [cytosol] + lysine [extracellular] -> cysteine [extracellular] + lysine [cytosol]
   Genes: SLC7A9 and SLC7A6 and SLC3A1
   Evidence: PMID 14770309, 14770310

688. MAR05870
   cysteine [extracellular] + histidine [cytosol] + Na+ [extracellular] -> cysteine [cytosol] + histidine [extracellular] + Na+ [cytosol]
   Genes: SLC7A6
   Evidence: PMID 14770309, 14770310

689. MAR05947
   cysteine [cytosol] + ornithine [extracellular] -> cysteine [extracellular] + ornithine [cytosol]
   Genes: SLC7A9 and SLC7A6 and SLC3A1
   Evidence: PMID 14770309, 14770310

690. MAR06377
   cysteine [extracellular] + Na+ [extracellular] -> cysteine [cytosol] + Na+ [cytosol]
   Genes: SLC6A15 or SLC1A5 or SLC1A4 or SLC38A4 or SLC6A19 or SLC6A14
   Evidence: PMID 12845534, 10823827, 11452978, 15632147 Closed in the default model.

691. MAR05963
   cysteine [cytosol] + histidine [extracellular] -> cysteine [extracellular] + histidine [cytosol]
   Genes: SLC7A9 and SLC7A6 and SLC3A1
   Evidence: PMID 14770309, 14770310

692. MAR09599
   chloride [extracellular] + cysteine [extracellular] + 2 Na+ [extracellular] -> chloride [cytosol] + cysteine [cytosol] + 2 Na+ [cytosol]
   Genes: SLC6A9 or SLC6A14 Closed in the default model.

693. MAR05121
   cysteine [cytosol] -> cysteine [mitochondria]
   Evidence: PMID 911815, 12930836, 16288981

694. Transport of L-Cysteine with Symport of Sodium And Antiport of Proton by Snat5 Transporter (MAR06887)
   cysteine [extracellular] + H+ [cytosol] + Na+ [extracellular] <-> cysteine [cytosol] + H+ [extracellular] + Na+ [cytosol]
   Genes: SLC38A5
   Evidence: PMID 12845534, 4652039, 18195088

695. Cysteine Transport by B0At3 (MAR09876)
   chloride [extracellular] + cysteine [extracellular] + Na+ [extracellular] -> chloride [cytosol] + cysteine [cytosol] + Na+ [cytosol]
   Genes: CLTRN and SLC6A18 Closed in the default model.

696. MAR05070
   histidine [cytosol] -> histidine [extracellular]
   Genes: (SLC7A8 and SLC3A2) or SLC7A2 or SLC7A5 or SLC36A1 or SLC7A1 or SLC43A1 or SLC7A7 or SLC7A3 or SLC43A2
   Evidence: PMID 14770310, 11004451, 15465786, 16082501, 17466261, 7718542, 10049700, 10072483, 10391915, 10574970, 11311135, 11389679, 11557028, 11564694, 11742812, 11827462, 12117417, 12824232, 14574404, 7690540, 9751058, 9759917, 12883891, 16288981, 1904693, 4424190, 6432599, 9868191 Closed in the default model.

697. MAR05333
   histidine [extracellular] + Na+ [extracellular] -> histidine [cytosol] + Na+ [cytosol]
   Genes: SLC38A2 or SLC38A4 or SLC6A14
   Evidence: PMID 10823827, 12845534 Closed in the default model.

698. MAR05580
   histidine [cytosol] + lysine [extracellular] <-> histidine [extracellular] + lysine [cytosol]
   Genes: SLC7A6 or SLC7A5
   Evidence: PMID 14770309, 14770310

699. MAR05335
   H+ [cytosol] + histidine [extracellular] + 2 Na+ [extracellular] -> H+ [extracellular] + histidine [cytosol] + 2 Na+ [cytosol]
   Genes: SLC38A3 Closed in the default model.

700. MAR05585
   histidine [cytosol] + ornithine [extracellular] <-> histidine [extracellular] + ornithine [cytosol]
   Genes: SLC7A6 or SLC7A5
   Evidence: PMID 14770309, 14770310

701. MAR05955
   glycine [cytosol] + histidine [extracellular] -> glycine [extracellular] + histidine [cytosol]
   Genes: SLC7A9 and SLC7A6 and SLC3A1
   Evidence: PMID 14770309, 14770310

702. MAR05589
   glycine [extracellular] + Na+ [extracellular] + serine [cytosol] -> glycine [cytosol] + Na+ [cytosol] + serine [extracellular]
   Genes: SLC7A6 or SLC7A5
   Evidence: PMID 14770309, 14770310

703. MAR05632
   glycine [cytosol] + Na+ [extracellular] + serine [extracellular] -> glycine [extracellular] + Na+ [cytosol] + serine [cytosol]
   Genes: SLC7A6 or SLC7A5
   Evidence: PMID 14770309, 14770310

704. MAR05590
   glycine [extracellular] + methionine [cytosol] + Na+ [extracellular] -> glycine [cytosol] + methionine [extracellular] + Na+ [cytosol]
   Genes: SLC7A6 or SLC7A5
   Evidence: PMID 14770309, 14770310

705. MAR05647
   glycine [cytosol] + methionine [extracellular] + Na+ [extracellular] -> glycine [extracellular] + methionine [cytosol] + Na+ [cytosol]
   Genes: SLC7A6 or SLC7A5
   Evidence: PMID 14770309, 14770310

706. MAR05591
   glycine [extracellular] + Na+ [extracellular] + tryptophan [cytosol] -> glycine [cytosol] + Na+ [cytosol] + tryptophan [extracellular]
   Genes: SLC7A6 or SLC7A5
   Evidence: PMID 14770309, 14770310

707. MAR05662
   glycine [cytosol] + Na+ [extracellular] + tryptophan [extracellular] -> glycine [extracellular] + Na+ [cytosol] + tryptophan [cytosol]
   Genes: SLC7A6 or SLC7A5
   Evidence: PMID 14770309, 14770310

708. MAR05592
   glycine [extracellular] + Na+ [extracellular] + phenylalanine [cytosol] -> glycine [cytosol] + Na+ [cytosol] + phenylalanine [extracellular]
   Genes: SLC7A6 or SLC7A5
   Evidence: PMID 14770309, 14770310

709. MAR05677
   glycine [cytosol] + Na+ [extracellular] + phenylalanine [extracellular] -> glycine [extracellular] + Na+ [cytosol] + phenylalanine [cytosol]
   Genes: SLC7A6
   Evidence: PMID 14770309, 14770310

710. MAR05593
   glycine [extracellular] + Na+ [extracellular] + tyrosine [cytosol] -> glycine [cytosol] + Na+ [cytosol] + tyrosine [extracellular]
   Genes: SLC7A6 or SLC7A5
   Evidence: PMID 14770309, 14770310

711. MAR05692
   glycine [cytosol] + Na+ [extracellular] + tyrosine [extracellular] -> glycine [extracellular] + Na+ [cytosol] + tyrosine [cytosol]
   Genes: SLC7A6
   Evidence: PMID 14770309, 14770310

712. MAR05595
   glycine [extracellular] + leucine [cytosol] + Na+ [extracellular] -> glycine [cytosol] + leucine [extracellular] + Na+ [cytosol]
   Genes: SLC7A6 or SLC7A5
   Evidence: PMID 14770309, 14770310

713. MAR05722
   glycine [cytosol] + leucine [extracellular] + Na+ [extracellular] -> glycine [extracellular] + leucine [cytosol] + Na+ [cytosol]
   Genes: SLC7A6
   Evidence: PMID 14770309, 14770310

714. MAR05596
   glycine [extracellular] + Na+ [extracellular] + proline [cytosol] -> glycine [cytosol] + Na+ [cytosol] + proline [extracellular]
   Genes: SLC7A6 or SLC7A5
   Evidence: PMID 14770309, 14770310

715. MAR05737
   glycine [cytosol] + Na+ [extracellular] + proline [extracellular] -> glycine [extracellular] + Na+ [cytosol] + proline [cytosol]
   Genes: SLC7A6
   Evidence: PMID 14770309, 14770310

716. MAR05598
   glycine [extracellular] + Na+ [extracellular] + valine [cytosol] -> glycine [cytosol] + Na+ [cytosol] + valine [extracellular]
   Genes: SLC7A6 or SLC7A5
   Evidence: PMID 14770309, 14770310

717. MAR05767
   glycine [cytosol] + Na+ [extracellular] + valine [extracellular] -> glycine [extracellular] + Na+ [cytosol] + valine [cytosol]
   Genes: SLC7A6
   Evidence: PMID 14770309, 14770310

718. MAR05599
   glycine [extracellular] + Na+ [extracellular] + threonine [cytosol] -> glycine [cytosol] + Na+ [cytosol] + threonine [extracellular]
   Genes: SLC7A6 or SLC7A5
   Evidence: PMID 14770309, 14770310

719. MAR05782
   glycine [cytosol] + Na+ [extracellular] + threonine [extracellular] -> glycine [extracellular] + Na+ [cytosol] + threonine [cytosol]
   Genes: SLC7A6
   Evidence: PMID 14770309, 14770310

720. MAR05600
   glycine [extracellular] + homoserine [cytosol] + Na+ [extracellular] -> glycine [cytosol] + homoserine [extracellular] + Na+ [cytosol]
   Genes: SLC7A6 or SLC7A5
   Evidence: PMID 14770309, 14770310

721. MAR05797
   glycine [cytosol] + homoserine [extracellular] + Na+ [extracellular] -> glycine [extracellular] + homoserine [cytosol] + Na+ [cytosol]
   Genes: SLC7A6
   Evidence: PMID 14770309, 14770310

722. MAR05601
   glycine [extracellular] + isoleucine [cytosol] + Na+ [extracellular] -> glycine [cytosol] + isoleucine [extracellular] + Na+ [cytosol]
   Genes: SLC7A6 or SLC7A5
   Evidence: PMID 14770309, 14770310

723. MAR05812
   glycine [cytosol] + isoleucine [extracellular] + Na+ [extracellular] -> glycine [extracellular] + isoleucine [cytosol] + Na+ [cytosol]
   Genes: SLC7A6
   Evidence: PMID 14770309, 14770310

724. MAR05827
   glycine [extracellular] + lysine [cytosol] + Na+ [extracellular] -> glycine [cytosol] + lysine [extracellular] + Na+ [cytosol]
   Genes: SLC7A6
   Evidence: PMID 14770309, 14770310

725. MAR05907
   glycine [cytosol] + lysine [extracellular] -> glycine [extracellular] + lysine [cytosol]
   Genes: SLC7A9 and SLC7A6 and SLC3A1
   Evidence: PMID 14770309, 14770310

726. MAR05829
   glycine [extracellular] + Na+ [extracellular] + ornithine [cytosol] -> glycine [cytosol] + Na+ [cytosol] + ornithine [extracellular]
   Genes: SLC7A6
   Evidence: PMID 14770309, 14770310

727. MAR05939
   glycine [cytosol] + ornithine [extracellular] -> glycine [extracellular] + ornithine [cytosol]
   Genes: SLC7A9 and SLC7A6 and SLC3A1
   Evidence: PMID 14770309, 14770310

728. MAR05830
   glycine [extracellular] + histidine [cytosol] + Na+ [extracellular] -> glycine [cytosol] + histidine [extracellular] + Na+ [cytosol]
   Genes: SLC7A6
   Evidence: PMID 14770309, 14770310

729. MAR07737
   ATP [cytosol] + 3 glycine [cytosol] + H2O [cytosol] -> ADP [cytosol] + 3 glycine [extracellular] + H+ [cytosol] + Pi [cytosol]
   Genes: SLC32A1 Closed in the default model.

730. MAR06371
   glycine [extracellular] + H+ [extracellular] -> glycine [cytosol] + H+ [cytosol]
   Genes: SLC36A1 or SLC36A4 or SLC36A3 or SLC36A2
   Evidence: PMID 12748860 Closed in the default model.

731. MAR05124
   glycine [cytosol] -> glycine [mitochondria]
   Genes: SLC25A38
   Evidence: PMID 27476175 Closed in the default model.

732. MAR03848
   glycine [cytosol] <-> glycine [peroxisome]

733. Transport of Glycine   via Proton Symport, Reversible, Lysosomal (MAR01386), EC 2.7.1.31
   glycine [lysosome] + H+ [lysosome] <-> glycine [cytosol] + H+ [cytosol]
   Genes: SLC36A1
   Evidence: PMID 11390972, 11959859

734. Secretion of Glycine  via Secretory Vesicle (ATP Driven) (MAR01396)
   ATP [cytosol] + glycine [cytosol] + H2O [cytosol] -> ADP [cytosol] + glycine [extracellular] + H+ [cytosol] + Pi [cytosol]
   Genes: SLC32A1
   Evidence: PMID 12750892, 15383652 Closed in the default model.

735. MAR07644
   D-alanine [cytosol] + glycine [extracellular] -> D-alanine [extracellular] + glycine [cytosol]
   Genes: SLC7A10 and SLC3A2 Closed in the default model.

736. MAR07643
   D-alanine [cytosol] + glutamine [extracellular] <-> D-alanine [extracellular] + glutamine [cytosol]
   Genes: SLC7A10 and SLC3A2

737. MAR07645
   D-alanine [extracellular] + H+ [extracellular] -> D-alanine [cytosol] + H+ [cytosol]
   Genes: SLC36A1 Closed in the default model.

738. MAR07646
   D-alanine [cytosol] -> D-alanine [peroxisome]
   Genes: SLC36A1 Closed in the default model.

739. MAR09190
   D-alanine [extracellular] -> D-alanine [cytosol]
   Genes: SLC7A10 and SLC3A2 Closed in the default model.

740. MAR05724
   glutamine [cytosol] + leucine [extracellular] + Na+ [extracellular] -> glutamine [extracellular] + leucine [cytosol] + Na+ [cytosol]
   Genes: SLC7A6
   Evidence: PMID 14770309, 14770310

741. MAR05625
   glutamine [extracellular] + leucine [cytosol] + Na+ [extracellular] -> glutamine [cytosol] + leucine [extracellular] + Na+ [cytosol]
   Genes: SLC7A6 or SLC7A5
   Evidence: PMID 14770309, 14770310

742. MAR05739
   glutamine [cytosol] + Na+ [extracellular] + proline [extracellular] -> glutamine [extracellular] + Na+ [cytosol] + proline [cytosol]
   Genes: SLC7A6
   Evidence: PMID 14770309, 14770310

743. MAR05626
   glutamine [extracellular] + Na+ [extracellular] + proline [cytosol] -> glutamine [cytosol] + Na+ [cytosol] + proline [extracellular]
   Genes: SLC7A6 or SLC7A5
   Evidence: PMID 14770309, 14770310

744. MAR05769
   glutamine [cytosol] + Na+ [extracellular] + valine [extracellular] -> glutamine [extracellular] + Na+ [cytosol] + valine [cytosol]
   Genes: SLC7A6
   Evidence: PMID 14770309, 14770310

745. MAR05628
   glutamine [extracellular] + Na+ [extracellular] + valine [cytosol] -> glutamine [cytosol] + Na+ [cytosol] + valine [extracellular]
   Genes: SLC7A6 or SLC7A5
   Evidence: PMID 14770309, 14770310

746. MAR05784
   glutamine [cytosol] + Na+ [extracellular] + threonine [extracellular] -> glutamine [extracellular] + Na+ [cytosol] + threonine [cytosol]
   Genes: SLC7A6 or SLC1A5
   Evidence: PMID 14770309, 14770310

747. MAR05629
   glutamine [extracellular] + Na+ [extracellular] + threonine [cytosol] -> glutamine [cytosol] + Na+ [cytosol] + threonine [extracellular]
   Genes: SLC7A6 or SLC1A5
   Evidence: PMID 14770309, 14770310

748. MAR05799
   glutamine [cytosol] + homoserine [extracellular] + Na+ [extracellular] -> glutamine [extracellular] + homoserine [cytosol] + Na+ [cytosol]
   Genes: SLC7A6
   Evidence: PMID 14770309, 14770310

749. MAR05630
   glutamine [extracellular] + homoserine [cytosol] + Na+ [extracellular] -> glutamine [cytosol] + homoserine [extracellular] + Na+ [cytosol]
   Genes: SLC7A6 or SLC7A5
   Evidence: PMID 14770309, 14770310

750. MAR05814
   glutamine [cytosol] + isoleucine [extracellular] + Na+ [extracellular] -> glutamine [extracellular] + isoleucine [cytosol] + Na+ [cytosol]
   Genes: SLC7A6
   Evidence: PMID 14770309, 14770310

751. MAR05631
   glutamine [extracellular] + isoleucine [cytosol] + Na+ [extracellular] -> glutamine [cytosol] + isoleucine [extracellular] + Na+ [cytosol]
   Genes: SLC7A6 or SLC7A5
   Evidence: PMID 14770309, 14770310

752. MAR05909
   glutamine [cytosol] + lysine [extracellular] -> glutamine [extracellular] + lysine [cytosol]
   Genes: SLC7A9 and SLC7A6 and SLC3A1
   Evidence: PMID 14770309, 14770310

753. MAR05837
   glutamine [extracellular] + lysine [cytosol] + Na+ [extracellular] -> glutamine [cytosol] + lysine [extracellular] + Na+ [cytosol]
   Genes: SLC7A6
   Evidence: PMID 14770309, 14770310

754. MAR05941
   glutamine [cytosol] + ornithine [extracellular] -> glutamine [extracellular] + ornithine [cytosol]
   Genes: SLC7A9 and SLC7A6 and SLC3A1
   Evidence: PMID 14770309, 14770310

755. MAR05839
   glutamine [extracellular] + Na+ [extracellular] + ornithine [cytosol] -> glutamine [cytosol] + Na+ [cytosol] + ornithine [extracellular]
   Genes: SLC7A6
   Evidence: PMID 14770309, 14770310

756. MAR05957
   glutamine [cytosol] + histidine [extracellular] -> glutamine [extracellular] + histidine [cytosol]
   Genes: SLC7A9 and SLC7A6 and SLC3A1
   Evidence: PMID 14770309, 14770310

757. MAR05840
   glutamine [extracellular] + histidine [cytosol] + Na+ [extracellular] -> glutamine [cytosol] + histidine [extracellular] + Na+ [cytosol]
   Genes: SLC7A6
   Evidence: PMID 14770309, 14770310

758. MAR05101
   glutamine [cytosol] + H+ [inner mitochondria] -> glutamine [mitochondria] + H+ [mitochondria]
   Evidence: PMID 11004451, 2015813 Closed in the default model.

759. MAR05102
   glutamine [mitochondria] + H+ [inner mitochondria] -> glutamine [cytosol] + H+ [mitochondria] Closed in the default model.

760. L-Glutamine Transport via Electroneutral Transporter (MAR01381)
   glutamine [cytosol] -> glutamine [mitochondria]

761. MAR05958
   histidine [extracellular] + serine [cytosol] -> histidine [cytosol] + serine [extracellular]
   Genes: SLC7A9 and SLC7A6 and SLC3A1
   Evidence: PMID 14770309, 14770310

762. MAR05845
   histidine [cytosol] + Na+ [extracellular] + serine [extracellular] -> histidine [extracellular] + Na+ [cytosol] + serine [cytosol]
   Genes: SLC7A6
   Evidence: PMID 14770309, 14770310

763. MAR05959
   histidine [extracellular] + methionine [cytosol] -> histidine [cytosol] + methionine [extracellular]
   Genes: SLC7A9 and SLC7A6 and SLC3A1
   Evidence: PMID 14770309, 14770310

764. MAR05850
   histidine [cytosol] + methionine [extracellular] + Na+ [extracellular] -> histidine [extracellular] + methionine [cytosol] + Na+ [cytosol]
   Genes: SLC7A6
   Evidence: PMID 14770309, 14770310

765. MAR05960
   histidine [extracellular] + tryptophan [cytosol] -> histidine [cytosol] + tryptophan [extracellular]
   Genes: SLC7A9 and SLC7A6 and SLC3A1
   Evidence: PMID 14770309, 14770310

766. MAR05855
   histidine [cytosol] + Na+ [extracellular] + tryptophan [extracellular] -> histidine [extracellular] + Na+ [cytosol] + tryptophan [cytosol]
   Genes: SLC7A6
   Evidence: PMID 14770309, 14770310

767. MAR05961
   histidine [extracellular] + phenylalanine [cytosol] -> histidine [cytosol] + phenylalanine [extracellular]
   Genes: SLC7A9 and SLC7A6 and SLC3A1
   Evidence: PMID 14770309, 14770310

768. MAR05860
   histidine [cytosol] + Na+ [extracellular] + phenylalanine [extracellular] -> histidine [extracellular] + Na+ [cytosol] + phenylalanine [cytosol]
   Genes: SLC7A6
   Evidence: PMID 14770309, 14770310

769. MAR05962
   histidine [extracellular] + tyrosine [cytosol] -> histidine [cytosol] + tyrosine [extracellular]
   Genes: SLC7A9 and SLC7A6 and SLC3A1
   Evidence: PMID 14770309, 14770310

770. MAR05865
   histidine [cytosol] + Na+ [extracellular] + tyrosine [extracellular] -> histidine [extracellular] + Na+ [cytosol] + tyrosine [cytosol]
   Genes: SLC7A6
   Evidence: PMID 14770309, 14770310

771. MAR05964
   histidine [extracellular] + leucine [cytosol] -> histidine [cytosol] + leucine [extracellular]
   Genes: SLC7A9 and SLC7A6 and SLC3A1
   Evidence: PMID 14770309, 14770310

772. MAR05875
   histidine [cytosol] + leucine [extracellular] + Na+ [extracellular] -> histidine [extracellular] + leucine [cytosol] + Na+ [cytosol]
   Genes: SLC7A6
   Evidence: PMID 14770309, 14770310

773. MAR05965
   histidine [extracellular] + proline [cytosol] -> histidine [cytosol] + proline [extracellular]
   Genes: SLC7A9 and SLC7A6 and SLC3A1
   Evidence: PMID 14770309, 14770310

774. MAR05880
   histidine [cytosol] + Na+ [extracellular] + proline [extracellular] -> histidine [extracellular] + Na+ [cytosol] + proline [cytosol]
   Genes: SLC7A6
   Evidence: PMID 14770309, 14770310

775. MAR05967
   histidine [extracellular] + valine [cytosol] -> histidine [cytosol] + valine [extracellular]
   Genes: SLC7A9 and SLC7A6 and SLC3A1
   Evidence: PMID 14770309, 14770310

776. MAR05890
   histidine [cytosol] + Na+ [extracellular] + valine [extracellular] -> histidine [extracellular] + Na+ [cytosol] + valine [cytosol]
   Genes: SLC7A6
   Evidence: PMID 14770309, 14770310

777. MAR05968
   histidine [extracellular] + threonine [cytosol] -> histidine [cytosol] + threonine [extracellular]
   Genes: SLC7A9 and SLC7A6 and SLC3A1
   Evidence: PMID 14770309, 14770310

778. MAR05895
   histidine [cytosol] + Na+ [extracellular] + threonine [extracellular] -> histidine [extracellular] + Na+ [cytosol] + threonine [cytosol]
   Genes: SLC7A6
   Evidence: PMID 14770309, 14770310

779. MAR05969
   histidine [extracellular] + homoserine [cytosol] -> histidine [cytosol] + homoserine [extracellular]
   Genes: SLC7A9 and SLC7A6 and SLC3A1
   Evidence: PMID 14770309, 14770310

780. MAR05900
   histidine [cytosol] + homoserine [extracellular] + Na+ [extracellular] -> histidine [extracellular] + homoserine [cytosol] + Na+ [cytosol]
   Genes: SLC7A6
   Evidence: PMID 14770309, 14770310

781. MAR05970
   histidine [extracellular] + isoleucine [cytosol] -> histidine [cytosol] + isoleucine [extracellular]
   Genes: SLC7A9 and SLC7A6 and SLC3A1
   Evidence: PMID 14770309, 14770310

782. MAR05905
   histidine [cytosol] + isoleucine [extracellular] + Na+ [extracellular] -> histidine [extracellular] + isoleucine [cytosol] + Na+ [cytosol]
   Genes: SLC7A6
   Evidence: PMID 14770309, 14770310

783. MAR06384
   H+ [cytosol] + histidine [extracellular] + Na+ [extracellular] -> H+ [extracellular] + histidine [cytosol] + Na+ [cytosol]
   Genes: SLC38A5 or SLC38A2 or SLC6A14
   Evidence: PMID 12845534 Closed in the default model.

784. MAR06303
   H+ [cytosol] + histidine [cytosol] + lysine [mitochondria] -> H+ [mitochondria] + histidine [mitochondria] + lysine [cytosol]
   Genes: SLC25A2
   Evidence: PMID 14598172 Closed in the default model.

785. MAR06304
   histidine [mitochondria] + lysine [cytosol] + H+ [inner mitochondria] -> H+ [mitochondria] + histidine [cytosol] + lysine [mitochondria]
   Genes: SLC25A2
   Evidence: PMID 14598172 Closed in the default model.

786. MAR06313
   H+ [cytosol] + histidine [cytosol] + ornithine [mitochondria] -> H+ [mitochondria] + histidine [mitochondria] + ornithine [cytosol]
   Genes: SLC25A15 or SLC25A2
   Evidence: PMID 14598172

787. MAR06314
   histidine [mitochondria] + ornithine [cytosol] + H+ [inner mitochondria] -> H+ [mitochondria] + histidine [cytosol] + ornithine [mitochondria]
   Genes: SLC25A15 or SLC25A2
   Evidence: PMID 14598172

788. MAR06316
   citrulline [mitochondria] + histidine [cytosol] + H+ [inner mitochondria] -> citrulline [cytosol] + H+ [mitochondria] + histidine [mitochondria]
   Genes: SLC25A2
   Evidence: PMID 14598172 Closed in the default model.

789. MAR06305
   citrulline [cytosol] + H+ [cytosol] + lysine [mitochondria] -> citrulline [mitochondria] + H+ [mitochondria] + lysine [cytosol]
   Genes: SLC25A2
   Evidence: PMID 14598172 Closed in the default model.

790. MAR06306
   citrulline [mitochondria] + lysine [cytosol] + H+ [inner mitochondria] -> citrulline [cytosol] + H+ [mitochondria] + lysine [mitochondria]
   Genes: SLC25A2
   Evidence: PMID 14598172 Closed in the default model.

791. MAR06315
   citrulline [cytosol] + histidine [mitochondria] + H+ [inner mitochondria] -> citrulline [mitochondria] + H+ [mitochondria] + histidine [cytosol]
   Genes: SLC25A2
   Evidence: PMID 14598172 Closed in the default model.

792. MAR06317
   citrulline [mitochondria] + ornithine [cytosol] + H+ [inner mitochondria] -> citrulline [cytosol] + H+ [mitochondria] + ornithine [mitochondria]
   Genes: SLC25A15 or SLC25A2
   Evidence: PMID 14598172

793. MAR06318
   citrulline [cytosol] + H+ [cytosol] + ornithine [mitochondria] -> citrulline [mitochondria] + H+ [mitochondria] + ornithine [cytosol]
   Genes: SLC25A15 or SLC25A2
   Evidence: PMID 14598172

794. MAR06327
   citrulline [mitochondria] + H+ [inner mitochondria] -> citrulline [cytosol] + H+ [mitochondria]
   Genes: SLC25A15 or SLC25A2
   Evidence: PMID 14598172, 8132483

795. Citrulline Mitochondrial Transport via Proton Antiport (MAR00124), EC 3.2.1.14
   citrulline [mitochondria] <-> citrulline [cytosol]
   Genes: SLC25A15 or SLC25A2
   Evidence: PMID 14598172

796. Amino Acid-Polyamine-Organocation (Apc) Tcdb:2.A.3.8.15 (MAR02226)
   citrulline [cytosol] + ornithine [extracellular] -> citrulline [extracellular] + ornithine [cytosol]
   Genes: SLC7A9
   Evidence: PMID 14770309, 14770310 Closed in the default model.

797. MAR05579
   lysine [cytosol] + ornithine [extracellular] <-> lysine [extracellular] + ornithine [cytosol]
   Genes: SLC7A6 or SLC7A5
   Evidence: PMID 14770309, 14770310

798. MAR05071
   lysine [extracellular] -> lysine [cytosol]
   Genes: SLC7A2 or SLC38A4 or SLC7A1 or SLC7A3
   Evidence: PMID 17466261, 7718542, 10049700, 10072483, 10391915, 10574970, 11004451, 11311135, 11389679, 11557028, 11564694, 11742812, 11827462, 12117417, 12824232, 14574404, 14770310, 7690540, 9751058, 9759917, 12883891, 16288981, 1904693, 4424190, 6432599, 9868191, 15465786, 16082501 Closed in the default model.

799. MAR05842
   lysine [cytosol] + Na+ [extracellular] + serine [extracellular] -> lysine [extracellular] + Na+ [cytosol] + serine [cytosol]
   Genes: SLC7A6 or SLC3A1 or SLC7A7
   Evidence: PMID 14770309, 14770310 Closed in the default model.

800. MAR05910
   lysine [extracellular] + serine [cytosol] -> lysine [cytosol] + serine [extracellular]
   Genes: SLC7A9 and SLC7A6 and SLC3A1
   Evidence: PMID 14770309, 14770310

801. MAR05847
   lysine [cytosol] + methionine [extracellular] + Na+ [extracellular] -> lysine [extracellular] + methionine [cytosol] + Na+ [cytosol]
   Genes: SLC7A6
   Evidence: PMID 14770309, 14770310

802. MAR05911
   lysine [extracellular] + methionine [cytosol] -> lysine [cytosol] + methionine [extracellular]
   Genes: SLC7A9 and SLC7A6 and SLC3A1
   Evidence: PMID 14770309, 14770310

803. MAR05852
   lysine [cytosol] + Na+ [extracellular] + tryptophan [extracellular] -> lysine [extracellular] + Na+ [cytosol] + tryptophan [cytosol]
   Genes: SLC7A6
   Evidence: PMID 14770309, 14770310

804. MAR05912
   lysine [extracellular] + tryptophan [cytosol] -> lysine [cytosol] + tryptophan [extracellular]
   Genes: SLC7A9 and SLC7A6 and SLC3A1
   Evidence: PMID 14770309, 14770310

805. MAR05857
   lysine [cytosol] + Na+ [extracellular] + phenylalanine [extracellular] -> lysine [extracellular] + Na+ [cytosol] + phenylalanine [cytosol]
   Genes: SLC7A6
   Evidence: PMID 14770309, 14770310

806. MAR05913
   lysine [extracellular] + phenylalanine [cytosol] -> lysine [cytosol] + phenylalanine [extracellular]
   Genes: SLC7A9 and SLC7A6 and SLC3A1
   Evidence: PMID 14770309, 14770310

807. MAR05862
   lysine [cytosol] + Na+ [extracellular] + tyrosine [extracellular] -> lysine [extracellular] + Na+ [cytosol] + tyrosine [cytosol]
   Genes: SLC7A6
   Evidence: PMID 14770309, 14770310

808. MAR05914
   lysine [extracellular] + tyrosine [cytosol] -> lysine [cytosol] + tyrosine [extracellular]
   Genes: SLC7A9 and SLC7A6 and SLC3A1
   Evidence: PMID 14770309, 14770310

809. MAR05872
   leucine [extracellular] + lysine [cytosol] + Na+ [extracellular] -> leucine [cytosol] + lysine [extracellular] + Na+ [cytosol]
   Genes: SLC7A6
   Evidence: PMID 14770309, 14770310

810. MAR05085
   leucine [cytosol] -> leucine [extracellular]
   Genes: (SLC7A8 and SLC3A2) or SLC7A2 or SLC7A5 or SLC36A1 or SLC7A1 or SLC43A1 or SLC7A7 or SLC7A3 or SLC43A2
   Evidence: PMID 12930836, 16288981, 911815, 10049700, 10574970, 11389679, 11557028, 11564694, 12824232, 14574404 Closed in the default model.

811. MAR05315
   leucine [extracellular] + Na+ [extracellular] -> leucine [cytosol] + Na+ [cytosol]
   Genes: SLC7A2 or SLC6A15 or SLC38A1 or SLC38A2 or SLC38A4 or SLC7A1 or SLC7A3 or SLC3A2 or SLC6A19 or SLC6A14
   Evidence: PMID 12930836, 17322374 Closed in the default model.

812. MAR05505
   leucine [cytosol] + serine [extracellular] <-> leucine [extracellular] + serine [cytosol]
   Genes: SLC7A5
   Evidence: PMID 14770309, 14770310

813. MAR05516
   leucine [cytosol] + methionine [extracellular] <-> leucine [extracellular] + methionine [cytosol]
   Genes: SLC7A5 and SLC3A2
   Evidence: PMID 14770309, 14770310

814. MAR05526
   leucine [cytosol] + tryptophan [extracellular] <-> leucine [extracellular] + tryptophan [cytosol]
   Genes: SLC7A5
   Evidence: PMID 14770309, 14770310

815. MAR05535
   leucine [cytosol] + phenylalanine [extracellular] <-> leucine [extracellular] + phenylalanine [cytosol]
   Genes: SLC7A5 or ABCA1
   Evidence: PMID 14770309, 14770310

816. MAR05543
   leucine [cytosol] + tyrosine [extracellular] <-> leucine [extracellular] + tyrosine [cytosol]
   Genes: SLC7A5
   Evidence: PMID 14770309, 14770310

817. MAR05557
   leucine [cytosol] + proline [extracellular] <-> leucine [extracellular] + proline [cytosol]
   Genes: SLC7A5
   Evidence: PMID 14770309, 14770310

818. MAR05559
   leucine [cytosol] + valine [extracellular] <-> leucine [extracellular] + valine [cytosol]
   Genes: SLC7A5
   Evidence: PMID 14770309, 14770310

819. MAR05560
   leucine [cytosol] + threonine [extracellular] <-> leucine [extracellular] + threonine [cytosol]
   Genes: SLC7A5
   Evidence: PMID 14770309, 14770310

820. MAR05561
   homoserine [cytosol] + leucine [extracellular] <-> homoserine [extracellular] + leucine [cytosol]
   Genes: SLC7A5
   Evidence: PMID 14770309, 14770310

821. MAR05510
   homoserine [cytosol] + serine [extracellular] <-> homoserine [extracellular] + serine [cytosol]
   Genes: SLC7A5
   Evidence: PMID 14770309, 14770310

822. MAR05521
   homoserine [cytosol] + methionine [extracellular] <-> homoserine [extracellular] + methionine [cytosol]
   Genes: SLC7A5
   Evidence: PMID 14770309, 14770310

823. MAR05531
   homoserine [cytosol] + tryptophan [extracellular] <-> homoserine [extracellular] + tryptophan [cytosol]
   Genes: SLC7A5 or ABCA1
   Evidence: PMID 14770309, 14770310

824. MAR05540
   homoserine [cytosol] + phenylalanine [extracellular] <-> homoserine [extracellular] + phenylalanine [cytosol]
   Genes: SLC7A5 or ABCA1
   Evidence: PMID 14770309, 14770310

825. MAR05548
   homoserine [cytosol] + tyrosine [extracellular] <-> homoserine [extracellular] + tyrosine [cytosol]
   Genes: SLC7A5
   Evidence: PMID 14770309, 14770310

826. MAR05566
   homoserine [cytosol] + proline [extracellular] <-> homoserine [extracellular] + proline [cytosol]
   Genes: SLC7A5
   Evidence: PMID 14770309, 14770310

827. MAR05573
   homoserine [cytosol] + valine [extracellular] <-> homoserine [extracellular] + valine [cytosol]
   Genes: SLC7A5
   Evidence: PMID 14770309, 14770310

828. MAR05575
   homoserine [cytosol] + threonine [extracellular] <-> homoserine [extracellular] + threonine [cytosol]
   Genes: SLC7A5
   Evidence: PMID 14770309, 14770310

829. MAR05577
   homoserine [cytosol] + isoleucine [extracellular] <-> homoserine [extracellular] + isoleucine [cytosol]
   Genes: SLC7A5
   Evidence: PMID 14770309, 14770310

830. MAR05800
   homoserine [extracellular] + Na+ [extracellular] + serine [cytosol] -> homoserine [cytosol] + Na+ [cytosol] + serine [extracellular]
   Genes: SLC7A6
   Evidence: PMID 14770309, 14770310

831. MAR05441
   homoserine [cytosol] -> homoserine [extracellular]
   Genes: SLC43A1
   Evidence: PMID 12930836, 16288981, 911815, 10049700, 10574970, 11389679, 11557028, 11564694, 12824232, 14574404 Closed in the default model.

832. MAR05801
   homoserine [extracellular] + methionine [cytosol] + Na+ [extracellular] -> homoserine [cytosol] + methionine [extracellular] + Na+ [cytosol]
   Genes: SLC7A6
   Evidence: PMID 14770309, 14770310

833. MAR05645
   homoserine [cytosol] + Na+ [extracellular] + serine [extracellular] -> homoserine [extracellular] + Na+ [cytosol] + serine [cytosol]
   Genes: SLC7A6 or SLC7A5
   Evidence: PMID 14770309, 14770310

834. MAR05802
   homoserine [extracellular] + Na+ [extracellular] + tryptophan [cytosol] -> homoserine [cytosol] + Na+ [cytosol] + tryptophan [extracellular]
   Genes: SLC7A6
   Evidence: PMID 14770309, 14770310

835. MAR05660
   homoserine [cytosol] + methionine [extracellular] + Na+ [extracellular] -> homoserine [extracellular] + methionine [cytosol] + Na+ [cytosol]
   Genes: SLC7A6 or SLC7A5
   Evidence: PMID 14770309, 14770310

836. MAR05803
   homoserine [extracellular] + Na+ [extracellular] + phenylalanine [cytosol] -> homoserine [cytosol] + Na+ [cytosol] + phenylalanine [extracellular]
   Genes: SLC7A6
   Evidence: PMID 14770309, 14770310

837. MAR05675
   homoserine [cytosol] + Na+ [extracellular] + tryptophan [extracellular] -> homoserine [extracellular] + Na+ [cytosol] + tryptophan [cytosol]
   Genes: SLC7A6 or SLC7A5
   Evidence: PMID 14770309, 14770310

838. MAR05804
   homoserine [extracellular] + Na+ [extracellular] + tyrosine [cytosol] -> homoserine [cytosol] + Na+ [cytosol] + tyrosine [extracellular]
   Genes: SLC7A6
   Evidence: PMID 14770309, 14770310

839. MAR05690
   homoserine [cytosol] + Na+ [extracellular] + phenylalanine [extracellular] -> homoserine [extracellular] + Na+ [cytosol] + phenylalanine [cytosol]
   Genes: SLC7A6
   Evidence: PMID 14770309, 14770310

840. MAR05806
   homoserine [extracellular] + leucine [cytosol] + Na+ [extracellular] -> homoserine [cytosol] + leucine [extracellular] + Na+ [cytosol]
   Genes: SLC7A6
   Evidence: PMID 14770309, 14770310

841. MAR05705
   homoserine [cytosol] + Na+ [extracellular] + tyrosine [extracellular] -> homoserine [extracellular] + Na+ [cytosol] + tyrosine [cytosol]
   Genes: SLC7A6
   Evidence: PMID 14770309, 14770310

842. MAR05807
   homoserine [extracellular] + Na+ [extracellular] + proline [cytosol] -> homoserine [cytosol] + Na+ [cytosol] + proline [extracellular]
   Genes: SLC7A6
   Evidence: PMID 14770309, 14770310

843. MAR05735
   homoserine [cytosol] + leucine [extracellular] + Na+ [extracellular] -> homoserine [extracellular] + leucine [cytosol] + Na+ [cytosol]
   Genes: SLC7A6
   Evidence: PMID 14770309, 14770310

844. MAR05809
   homoserine [extracellular] + Na+ [extracellular] + valine [cytosol] -> homoserine [cytosol] + Na+ [cytosol] + valine [extracellular]
   Genes: SLC7A6
   Evidence: PMID 14770309, 14770310

845. MAR05750
   homoserine [cytosol] + Na+ [extracellular] + proline [extracellular] -> homoserine [extracellular] + Na+ [cytosol] + proline [cytosol]
   Genes: SLC7A6
   Evidence: PMID 14770309, 14770310

846. MAR05810
   homoserine [extracellular] + Na+ [extracellular] + threonine [cytosol] -> homoserine [cytosol] + Na+ [cytosol] + threonine [extracellular]
   Genes: SLC7A6
   Evidence: PMID 14770309, 14770310

847. MAR05780
   homoserine [cytosol] + Na+ [extracellular] + valine [extracellular] -> homoserine [extracellular] + Na+ [cytosol] + valine [cytosol]
   Genes: SLC7A6
   Evidence: PMID 14770309, 14770310

848. MAR05811
   homoserine [extracellular] + isoleucine [cytosol] + Na+ [extracellular] -> homoserine [cytosol] + isoleucine [extracellular] + Na+ [cytosol]
   Genes: SLC7A6
   Evidence: PMID 14770309, 14770310

849. MAR05795
   homoserine [cytosol] + Na+ [extracellular] + threonine [extracellular] -> homoserine [extracellular] + Na+ [cytosol] + threonine [cytosol]
   Genes: SLC7A6
   Evidence: PMID 14770309, 14770310

850. MAR05897
   homoserine [extracellular] + lysine [cytosol] + Na+ [extracellular] -> homoserine [cytosol] + lysine [extracellular] + Na+ [cytosol]
   Genes: SLC7A6
   Evidence: PMID 14770309, 14770310

851. MAR05826
   homoserine [cytosol] + isoleucine [extracellular] + Na+ [extracellular] -> homoserine [extracellular] + isoleucine [cytosol] + Na+ [cytosol]
   Genes: SLC7A6
   Evidence: PMID 14770309, 14770310

852. MAR05899
   homoserine [extracellular] + Na+ [extracellular] + ornithine [cytosol] -> homoserine [cytosol] + Na+ [cytosol] + ornithine [extracellular]
   Genes: SLC7A6
   Evidence: PMID 14770309, 14770310

853. MAR05921
   homoserine [cytosol] + lysine [extracellular] -> homoserine [extracellular] + lysine [cytosol]
   Genes: SLC7A9 and SLC7A6 and SLC3A1
   Evidence: PMID 14770309, 14770310

854. MAR06379
   homoserine [extracellular] + Na+ [extracellular] -> homoserine [cytosol] + Na+ [cytosol]
   Genes: SLC7A2 or SLC7A1 or SLC7A3
   Evidence: PMID 12845534, 10823827, 11452978, 15632147 Closed in the default model.

855. MAR05953
   homoserine [cytosol] + ornithine [extracellular] -> homoserine [extracellular] + ornithine [cytosol]
   Genes: SLC7A9 and SLC7A6 and SLC3A1
   Evidence: PMID 14770309, 14770310

856. MAR06383
   H+ [cytosol] + homoserine [extracellular] + Na+ [extracellular] -> H+ [extracellular] + homoserine [cytosol] + Na+ [cytosol]
   Genes: SLC7A2 or SLC7A1 or SLC7A3
   Evidence: PMID 12845534 Closed in the default model.

857. MAR05844
   Na+ [extracellular] + ornithine [cytosol] + serine [extracellular] -> Na+ [cytosol] + ornithine [extracellular] + serine [cytosol]
   Genes: SLC7A6
   Evidence: PMID 14770309, 14770310

858. MAR05094
   ornithine [extracellular] -> ornithine [cytosol]
   Genes: SLC7A2 or SLC38A4 or SLC7A1 or SLC7A3
   Evidence: PMID 14770310, 11004451, 15465786, 16082501, 17466261, 7718542, 10049700, 10072483, 10391915, 10574970, 11311135, 11389679, 11557028, 11564694, 11742812, 11827462, 12117417, 12824232, 14574404, 7690540, 9751058, 9759917, 12883891, 16288981, 1904693, 4424190, 6432599, 9868191 Closed in the default model.

859. MAR05849
   methionine [extracellular] + Na+ [extracellular] + ornithine [cytosol] -> methionine [cytosol] + Na+ [cytosol] + ornithine [extracellular]
   Genes: SLC7A6
   Evidence: PMID 14770309, 14770310

860. MAR05500
   methionine [cytosol] + serine [extracellular] <-> methionine [extracellular] + serine [cytosol]
   Genes: SLC7A5
   Evidence: PMID 14770309, 14770310

861. MAR05512
   methionine [cytosol] + tryptophan [extracellular] <-> methionine [extracellular] + tryptophan [cytosol]
   Genes: SLC7A5
   Evidence: PMID 14770309, 14770310

862. MAR05513
   methionine [cytosol] + phenylalanine [extracellular] <-> methionine [extracellular] + phenylalanine [cytosol]
   Genes: SLC7A5
   Evidence: PMID 14770309, 14770310

863. MAR05514
   methionine [cytosol] + tyrosine [extracellular] <-> methionine [extracellular] + tyrosine [cytosol]
   Genes: SLC7A5
   Evidence: PMID 14770309, 14770310